AGORA2 Clostridioides difficile M68: Inositol phosphate metabolism
Organism: Clostridioides difficile M68
4 reactions and 8 genes.

1. D-2,3-Dikety 4-deoxy-epi-inisitol dehydratase, EC 3.7.1.22
   D-2,3-Diketo 4-deoxy-epi-inositol + H2O -> 5-Deoxy glucuronic acid + H+  (cytosol)
   Genes: CDM68_RS17705

2. ATP:1D-Myo-Inositol-1, 3, 4, 6-Tetrakisphosphate 5-Phosphotransferase, EC 2.7.1.140
   ATP + myo-inositol 1,3,4,6-tetrakisphosphate(8-) -> ADP + H+ + myo-inositol 1,3,4,5,6-pentakisphosphate(10-)  (cytosol)
   Genes: CDM68_RS17845

3. myo-Inositol-hexakisphosphate 6-phosphohydrolase
   H2O + myo-inositol hexakisphosphate(12-) <-> myo-inositol 1,3,4,5,6-pentakisphosphate(10-) + phosphate  (cytosol)
   Genes: CDM68_RS01385 or WP_003425253.1 or CDM68_RS01730 or CDM68_RS01380 or CDM68_RS04900

4. ATP:1-phosphatidyl-1D-myo-inositol-4-phosphate 5-phosphotransferase
   ATP + 1-phosphatidyl-1D-myo-inositol 4-phosphate(3-) <-> ADP + H+ + phosphatidylinositol 4,5-bisphosphate  (cytosol)
   Genes: WP_003428641.1

Genes: CDM68_RS17705, CDM68_RS17845, CDM68_RS01385, WP_003425253.1, CDM68_RS01730, CDM68_RS01380, CDM68_RS04900, WP_003428641.1